KBase model GCF_000695235.1: Carotenoid biosynthesis
Organism: Streptomyces noursei
3 reactions and 1 gene.
The model file names no subsystems; reactions are grouped by the subsystem or pathway that their identifiers have in BiGG, VMH, KEGG or MetaCyc, so a group may be only a fragment of its pathway.

- 2 Geranylgeranyl diphosphate => PPi + H+ + Prephytoene diphosphate in the cytosol. Geranylgeranyl-diphosphate:geranylgeranyl-diphosphate geranylgeranyltransferase (EC 2.5.1.32, 2.5.1.99), encoded by DC74_RS33215.
- Prephytoene diphosphate => PPi + H+ + 15-cis-Phytoene in the cytosol. prephytoene diphosphate:geranylgeranyl-diphosphate geranylgeranyltransferase (EC 2.5.1.32), encoded by DC74_RS33215.
- Prephytoene diphosphate => PPi + H+ + Phytoene in the cytosol. prephytoene diphosphate:geranylgeranyl-diphosphate geranylgeranyltransferase (EC 2.5.1.32), encoded by DC74_RS33215.